Tryptophan metabolism in Escherichia coli TW00353
Subsystem of AGORA2 Escherichia coli TW00353, a genome-scale metabolic model of Escherichia coli TW00353, version 2.01. It holds 11 reactions and 12 genes.

reaction | equation | compartment | EC | gene rule | PMID
Acetyl Coenzyme A C-Acetyltransferase | 2 Acetyl-CoA ⇌ Acetoacetyl-CoA + CoA | cytosol | 2.3.1.9 | (BD92_RS03080 or BD92_RS10585) or (BD92_RS10585 or BD92_RS03080 or BD92_RS08340) | -
anthranilate synthase | chorismate + L-glutamine → anthranilate + L-glutamate + H+ + Pyruvate | cytosol | 4.1.3.27 | 1005564.3.1600_2_5.peg or 1005564.3.1601_1.peg | -
anthranilate phosphoribosyltransferase | anthranilate + 5-Phospho-alpha-D-ribose 1-diphosphate → Diphosphate + N-(5-Phospho-D-ribosyl)anthranilate | cytosol | 2.4.2.18 | 1005564.3.1600_2_5.peg | -
phosphoribosylanthranilate isomerase | N-(5-Phospho-D-ribosyl)anthranilate ⇌ 1-(2-Carboxyphenylamino)-1-deoxy-D-ribulose 5-phosphate | cytosol | 5.3.1.24 | 1005564.3.1599_9_6.peg | -
indole-3-glycerol-phosphate synthase | 1-(2-Carboxyphenylamino)-1-deoxy-D-ribulose 5-phosphate + H+ → C-(3-Indolyl)-glycerol 3-phosphate + CO2 + H2O | cytosol | 4.1.1.48 | 1005564.3.1599_9_6.peg | -
tryptophan synthase (indoleglycerol phosphate) | C-(3-Indolyl)-glycerol 3-phosphate + L-serine → Glyceraldehyde 3-phosphate + H2O + L-tryptophan | cytosol | 4.2.1.20 | 1005564.3.1597_10.peg or 1005564.3.1598_11.peg | -
(1S,2R)-1-C-(indol-3-yl)glycerol 3-phosphate | C-(3-Indolyl)-glycerol 3-phosphate ⇌ Glyceraldehyde 3-phosphate + Indole | cytosol | 4.2.1.20 | BD92_RS15845 and BD92_RS15850 | -
tryptophan synthase (indole) | Indole + L-serine → H2O + L-tryptophan | cytosol | 4.2.1.122, 4.2.1.20 | BD92_RS15845 and BD92_RS15850 | -
Tryptophan 2-monooxygenase | O2 + L-tryptophan → CO2 + H2O + Indole-3-acetamide | cytosol | 1.13.12.3 | - | -
Tryptophanase (L-tryptophan) irreversible | H2O + L-tryptophan → Indole + Ammonium + Pyruvate | cytosol | - | - | -
anthranilate synthase 2 | chorismate + Ammonium → anthranilate + H2O + H+ + Pyruvate | cytosol | 4.1.3.27 | BD92_RS15835 and BD92_RS15830 | -

Genes: BD92_RS03080, BD92_RS10585, BD92_RS08340, 1005564.3.1600_2_5.peg, 1005564.3.1601_1.peg, BD92_RS15835, BD92_RS15830, 1005564.3.1599_9_6.peg, 1005564.3.1597_10.peg, 1005564.3.1598_11.peg, BD92_RS15845, BD92_RS15850